One subsystem of Pseudomonas_SEED_model (Waschina/gapseqEval), a genome-scale metabolic model of an organism or community that the file does not name: 15 reactions and 19 genes.
The model file names no subsystems; reactions are grouped by the subsystem or pathway that their identifiers have in BiGG, VMH, KEGG or MetaCyc, so a group may be only a fragment of its pathway.

reaction | equation | compartment | EC | gene rule | PMID
ATP:D-ribose 5-phosphotransferase | ATP + D-Ribose ⇌ ADP + H+ + ribose-5-phosphate | cytosol_0 | 2.7.1.15 | 6666666.524384.peg.2063 | -
D ribose 5 phosphate aldose ketose isomerase | ribose-5-phosphate ⇌ D-Ribulose5-phosphate | cytosol_0 | 5.3.1.6 | 6666666.524384.peg.350 | -
D-Ribulose-5-phosphate 3-epimerase | D-Ribulose5-phosphate ⇌ D-Xylulose5-phosphate | cytosol_0 | 5.1.3.1 | 6666666.524384.peg.647 or 6666666.524384.peg.5441 | -
D Xylulose 5 phosphate D glyceraldehyde 3 phosphate lyase adding phosphate acetyl phosphate forming | Phosphate + D-Xylulose5-phosphate → H2O + Glyceraldehyde3-phosphate + Acetylphosphate | cytosol_0 | 4.1.2.22, 4.1.2.9 | 6666666.524384.peg.3826 | -
2 dehydro 3 deoxy D gluconate 6 phosphate D glyceraldehyde 3 phosphate lyase | 2-Keto-3-deoxy-6-phosphogluconate ⇌ Pyruvate + Glyceraldehyde3-phosphate | cytosol_0 | 4.1.2.-, 4.1.2.14 | (6666666.524384.peg.3318 or 6666666.524384.peg.3369) and (6666666.524384.peg.3318 or 6666666.524384.peg.3369) | -
sedoheptulose 7 phosphate D glyceraldehyde 3 phosphate glyceronetransferase | Glyceraldehyde3-phosphate + Sedoheptulose7-phosphate ⇌ D-fructose-6-phosphate + D-Erythrose4-phosphate | cytosol_0 | 2.2.1.2 | 6666666.524384.peg.2971 | -
Sedoheptulose 7 phosphate D glyceraldehyde 3 phosphate glycolaldehyde transferase | Glyceraldehyde3-phosphate + Sedoheptulose7-phosphate ⇌ ribose-5-phosphate + D-Xylulose5-phosphate | cytosol_0 | 2.2.1.1 | 6666666.524384.peg.584 | -
ATP D ribose 5 phosphate diphosphotransferase | ATP + ribose-5-phosphate ⇌ AMP + H+ + PRPP | cytosol_0 | 2.7.6.1 | 6666666.524384.peg.4925 | -
ATP R glycerate 2 phosphotransferase | ATP + Glycerate ⇌ ADP + H+ + 2-Phospho-D-glycerate | cytosol_0 | 2.7.1.-, 2.7.1.165, 2.7.1.31 | 6666666.524384.peg.5806 | -
Deoxyribokinase | ADP + H+ + deoxyribose-5-phosphate ⇌ ATP + Thyminose | cytosol_0 | 2.7.1.15 | 6666666.524384.peg.2063 | -
D-Gluconate:(acceptor) 2-oxidoreductase | FAD + H+ + GLCN ⇌ 2-Dehydro-D-gluconate + FADH2 | cytosol_0 | 1.1.99.3 | 6666666.524384.peg.2401 or 6666666.524384.peg.2400 or 6666666.524384.peg.2402 | -
ATP:D-Gluconate 6-phosphotransferase | ATP + GLCN ⇌ ADP + H+ + 6-Phospho-D-gluconate | cytosol_0 | 2.7.1.12 | 6666666.524384.peg.2459 or 6666666.524384.peg.2459 | -
6 Phospho D gluconate hydro lyase2 dehydro 3 deoxy 6 phospho D gluconate forming | 6-Phospho-D-gluconate → H2O + 2-Keto-3-deoxy-6-phosphogluconate | cytosol_0 | 4.2.1.12 | 6666666.524384.peg.3382 | -
beta-D-Glucose-6-phosphate:NADP+ 1-oxoreductase | NADP + beta-D-Glucose 6-phosphate ⇌ NADPH + H+ + 6-phospho-D-glucono-1-5-lactone | cytosol_0 | 1.1.1.49 | 6666666.524384.peg.3371 or 6666666.524384.peg.5726 | -
6-Phospho-D-glucono-1,5-lactone lactonohydrolase | H2O + 6-phospho-D-glucono-1-5-lactone → H+ + 6-Phospho-D-gluconate | cytosol_0 | 3.1.1.31 | 6666666.524384.peg.3370 | -

Genes: 6666666.524384.peg.3318, 6666666.524384.peg.3369, 6666666.524384.peg.350, 6666666.524384.peg.2063, 6666666.524384.peg.3382, 6666666.524384.peg.647, 6666666.524384.peg.5441, 6666666.524384.peg.5806, 6666666.524384.peg.3370, 6666666.524384.peg.2971, 6666666.524384.peg.4925, 6666666.524384.peg.2401, 6666666.524384.peg.2400, 6666666.524384.peg.2402, 6666666.524384.peg.3826, 6666666.524384.peg.584, 6666666.524384.peg.2459, 6666666.524384.peg.3371, 6666666.524384.peg.5726

Subsystem: Pentose phosphate pathway